A KEGG organism pathway
Organism: Synechococcus sp. LTW-R (Prokaryotes > Bacteria > Cyanobacteriota > Synechococcus)
Genes are placed on KEGG's reference pathway by orthology. The organism may not use every step.
Only part of this genome's gene assignments is listed here.

Reaction sequence 1 (genes listed for only part of it)
1. D-Fructose 6-phosphate => D-Glucosamine 6-phosphate. Reaction R00768.
2. D-Glucosamine 6-phosphate => alpha-D-Glucosamine 1-phosphate. Reaction R02060.
3. alpha-D-Glucosamine 1-phosphate => N-Acetyl-alpha-D-glucosamine 1-phosphate. Acetyl-CoA + alpha-D-Glucosamine 1-phosphate <=> CoA + N-Acetyl-alpha-D-glucosamine 1-phosphate (R05332, EC 2.3.1.157). Catalysed by bifunctional UDP-N-acetylglucosamine pyrophosphorylase / glucosamine-1-phosphate N-acetyltransferase: glmU (H0O22_02800).
4. N-Acetyl-alpha-D-glucosamine 1-phosphate => UDP-N-acetyl-alpha-D-glucosamine. UTP + N-Acetyl-alpha-D-glucosamine 1-phosphate <=> Diphosphate + UDP-N-acetyl-alpha-D-glucosamine (R00416, EC 2.7.7.23). Catalysed by bifunctional UDP-N-acetylglucosamine pyrophosphorylase / glucosamine-1-phosphate N-acetyltransferase: glmU.

Further reactions
- UDP-glucose <=> UDP-alpha-D-galactose (R00291, EC 5.1.3.2). Catalysed by UDP-glucose 4-epimerase: galE (H0O22_09630).

Name of this pathway: Biosynthesis of nucleotide sugars - Synechococcus sp. LTW-R
KEGG pathway sylt01250
Class: Pathway map

Modules complete in this genome
- UDP-GlcNAc biosynthesis, prokaryotes, Fru-6P => UDP-GlcNAc (M00909)
- UDP-MurNAc biosynthesis, Fru-6P => UDP-MurNAc (M00995)
